modelPP_COL (edkerk/pcSecYeastSpecies): Reactions with no subsystem (part 110 of 117)
Organism: Komagataella phaffii GS115
18080 reactions and 849 genes.

reaction | equation | compartment | EC | gene rule | PMID
PAS_chr4_0348 folding into c | PAS_chr4_0348_peptide -> PAS_chr4_0348_folding | cytoplasm | - | - | -
PAS_chr4_0348 Misfolding | PAS_chr4_0348_folding -> PAS_chr4_0348_misfolding | cytoplasm | - | - | -
PAS_chr4_0348 Misfolding | PAS_chr4_0348_misfolding -> PAS_chr4_0348_subunit | cytoplasm | - | - | -
r_PAS_chr4_0348_subunit_degradation | 188 H2O + 188 ATP + PAS_chr4_0348_subunit -> 188 H+ + 188 Phosphate + 3 L-Glutamine + 5 L-Glutamate + 188 ADP + 2 L-Methionine + 11 L-Serine + 10 L-Alanine + 5 L-Aspartate + 16 Glycine + 8 L-Asparagine + 12 L-Arginine + 2 L-Tryptophan + 6 L-Phenylalanine + 21 L-Lysine + L-Tyrosine + 2 L-Threonine + 2 L-Cysteine + 13 L-Leucine + 2 L-Histidine + 13 L-Valine + 6 L-Proline + 6 L-Isoleucine | cytoplasm | - | - | -
PAS_chr4_0374 folding into c | PAS_chr4_0374_peptide -> PAS_chr4_0374_folding | cytoplasm | - | - | -
PAS_chr4_0374 Misfolding | PAS_chr4_0374_folding -> PAS_chr4_0374_misfolding | cytoplasm | - | - | -
PAS_chr4_0374 Misfolding | PAS_chr4_0374_misfolding -> PAS_chr4_0374_subunit | cytoplasm | - | - | -
r_PAS_chr4_0374_subunit_degradation | 76 H2O + 76 ATP + PAS_chr4_0374_subunit -> 76 H+ + 76 Phosphate + 2 L-Glutamine + 76 ADP + 2 L-Methionine + 4 L-Serine + 6 L-Alanine + 2 L-Aspartate + 2 Glycine + 8 L-Asparagine + 6 L-Arginine + 3 L-Phenylalanine + 11 L-Lysine + L-Tyrosine + 2 L-Threonine + 3 L-Leucine + 3 L-Histidine + 2 L-Valine + L-Proline + 2 L-Isoleucine | cytoplasm | - | - | -
PAS_chr4_0394 folding into c | PAS_chr4_0394_peptide -> PAS_chr4_0394_folding | cytoplasm | - | - | -
PAS_chr4_0394 Misfolding | PAS_chr4_0394_folding -> PAS_chr4_0394_misfolding | cytoplasm | - | - | -
PAS_chr4_0394 Misfolding | PAS_chr4_0394_misfolding -> PAS_chr4_0394_subunit | cytoplasm | - | - | -
r_PAS_chr4_0394_subunit_degradation | 777 H2O + 777 ATP + PAS_chr4_0394_subunit -> 777 H+ + 777 Phosphate + 39 L-Glutamine + 26 L-Glutamate + 777 ADP + 15 L-Methionine + 59 L-Serine + 37 L-Alanine + 21 L-Aspartate + 29 Glycine + 50 L-Asparagine + 34 L-Arginine + 7 L-Tryptophan + 31 L-Phenylalanine + 23 L-Lysine + 13 L-Tyrosine + 49 L-Threonine + 3 L-Cysteine + 53 L-Leucine + 15 L-Histidine + 33 L-Valine + 32 L-Proline + 30 L-Isoleucine | cytoplasm | - | - | -
PAS_chr4_0402 folding into c | PAS_chr4_0402_peptide -> PAS_chr4_0402_folding | cytoplasm | - | - | -
PAS_chr4_0402 Misfolding | PAS_chr4_0402_folding -> PAS_chr4_0402_misfolding | cytoplasm | - | - | -
PAS_chr4_0402 Misfolding | PAS_chr4_0402_misfolding -> PAS_chr4_0402_subunit | cytoplasm | - | - | -
r_PAS_chr4_0402_subunit_degradation | 334 H2O + 334 ATP + PAS_chr4_0402_subunit -> 334 H+ + 334 Phosphate + 12 L-Glutamine + 24 L-Glutamate + 334 ADP + 11 L-Methionine + 19 L-Serine + 10 L-Alanine + 13 L-Aspartate + 15 Glycine + 9 L-Asparagine + 11 L-Arginine + 2 L-Tryptophan + 15 L-Phenylalanine + 12 L-Lysine + 14 L-Tyrosine + 11 L-Threonine + 6 L-Cysteine + 23 L-Leucine + 6 L-Histidine + 11 L-Valine + 13 L-Proline + 21 L-Isoleucine | cytoplasm | - | - | -
PAS_chr4_0412 folding into c | PAS_chr4_0412_peptide -> PAS_chr4_0412_folding | cytoplasm | - | - | -
PAS_chr4_0412 Misfolding | PAS_chr4_0412_folding -> PAS_chr4_0412_misfolding | cytoplasm | - | - | -
PAS_chr4_0412 Misfolding | PAS_chr4_0412_misfolding -> PAS_chr4_0412_subunit | cytoplasm | - | - | -
r_PAS_chr4_0412_subunit_degradation | 137 H2O + 137 ATP + PAS_chr4_0412_subunit -> 137 H+ + 137 Phosphate + 12 L-Glutamate + 137 ADP + 3 L-Methionine + 11 L-Serine + 22 L-Alanine + 12 L-Aspartate + 6 Glycine + 3 L-Asparagine + 5 L-Phenylalanine + 8 L-Lysine + 2 L-Tyrosine + 4 L-Threonine + 11 L-Leucine + 2 L-Valine + L-Proline + 5 L-Isoleucine | cytoplasm | - | - | -
PAS_chr4_0413 folding into c | PAS_chr4_0413_peptide -> PAS_chr4_0413_folding | cytoplasm | - | - | -
PAS_chr4_0413 Misfolding | PAS_chr4_0413_folding -> PAS_chr4_0413_misfolding | cytoplasm | - | - | -
PAS_chr4_0413 Misfolding | PAS_chr4_0413_misfolding -> PAS_chr4_0413_subunit | cytoplasm | - | - | -
r_PAS_chr4_0413_subunit_degradation | 256 H2O + 256 ATP + PAS_chr4_0413_subunit -> 256 H+ + 256 Phosphate + 9 L-Glutamine + 15 L-Glutamate + 256 ADP + 2 L-Methionine + 8 L-Serine + 27 L-Alanine + 5 L-Aspartate + 9 Glycine + 10 L-Asparagine + 22 L-Arginine + L-Tryptophan + 6 L-Phenylalanine + 21 L-Lysine + 3 L-Tyrosine + 7 L-Threonine + L-Cysteine + 15 L-Leucine + 4 L-Histidine + 18 L-Valine + 9 L-Proline + 6 L-Isoleucine | cytoplasm | - | - | -
PAS_chr4_0414 folding into c | PAS_chr4_0414_peptide -> PAS_chr4_0414_folding | cytoplasm | - | - | -
PAS_chr4_0414 Misfolding | PAS_chr4_0414_folding -> PAS_chr4_0414_misfolding | cytoplasm | - | - | -
PAS_chr4_0414 Misfolding | PAS_chr4_0414_misfolding -> PAS_chr4_0414_subunit | cytoplasm | - | - | -
r_PAS_chr4_0414_subunit_degradation | 191 H2O + 191 ATP + PAS_chr4_0414_subunit -> 191 H+ + 191 Phosphate + 10 L-Glutamine + 6 L-Glutamate + 191 ADP + 2 L-Methionine + 11 L-Serine + 12 L-Alanine + 5 L-Aspartate + 12 Glycine + 3 L-Asparagine + 10 L-Arginine + 6 L-Phenylalanine + 18 L-Lysine + 5 L-Tyrosine + 7 L-Threonine + 12 L-Leucine + 3 L-Histidine + 12 L-Valine + 4 L-Proline + 10 L-Isoleucine | cytoplasm | - | - | -
PAS_chr4_0456 folding into c | PAS_chr4_0456_peptide -> PAS_chr4_0456_folding | cytoplasm | - | - | -
PAS_chr4_0456 Misfolding | PAS_chr4_0456_folding -> PAS_chr4_0456_misfolding | cytoplasm | - | - | -
PAS_chr4_0456 Misfolding | PAS_chr4_0456_misfolding -> PAS_chr4_0456_subunit | cytoplasm | - | - | -
r_PAS_chr4_0456_subunit_degradation | 196 H2O + 196 ATP + PAS_chr4_0456_subunit -> 196 H+ + 196 Phosphate + 4 L-Glutamine + 4 L-Glutamate + 196 ADP + 3 L-Methionine + 14 L-Serine + 11 L-Alanine + 6 L-Aspartate + 8 Glycine + 6 L-Asparagine + 14 L-Arginine + 2 L-Tryptophan + 3 L-Phenylalanine + 13 L-Lysine + 7 L-Tyrosine + 7 L-Threonine + 16 L-Leucine + 4 L-Histidine + 10 L-Valine + 9 L-Proline + 11 L-Isoleucine | cytoplasm | - | - | -
PAS_chr4_0506 folding into c | PAS_chr4_0506_peptide -> PAS_chr4_0506_folding | cytoplasm | - | - | -
PAS_chr4_0506 Misfolding | PAS_chr4_0506_folding -> PAS_chr4_0506_misfolding | cytoplasm | - | - | -
PAS_chr4_0506 Misfolding | PAS_chr4_0506_misfolding -> PAS_chr4_0506_subunit | cytoplasm | - | - | -
r_PAS_chr4_0506_subunit_degradation | 327 H2O + 327 ATP + PAS_chr4_0506_subunit -> 327 H+ + 327 Phosphate + 10 L-Glutamine + 18 L-Glutamate + 327 ADP + 7 L-Methionine + 21 L-Serine + 20 L-Alanine + 15 L-Aspartate + 18 Glycine + 18 L-Asparagine + 9 L-Arginine + 2 L-Tryptophan + 5 L-Phenylalanine + 16 L-Lysine + 13 L-Tyrosine + 15 L-Threonine + 3 L-Cysteine + 23 L-Leucine + 5 L-Histidine + 13 L-Valine + 5 L-Proline + 17 L-Isoleucine | cytoplasm | - | - | -
PAS_chr4_0524 folding into c | PAS_chr4_0524_peptide -> PAS_chr4_0524_folding | cytoplasm | - | - | -
PAS_chr4_0524 Misfolding | PAS_chr4_0524_folding -> PAS_chr4_0524_misfolding | cytoplasm | - | - | -
PAS_chr4_0524 Misfolding | PAS_chr4_0524_misfolding -> PAS_chr4_0524_subunit | cytoplasm | - | - | -
r_PAS_chr4_0524_subunit_degradation | 332 H2O + 332 ATP + PAS_chr4_0524_subunit -> 332 H+ + 332 Phosphate + 13 L-Glutamine + 17 L-Glutamate + 332 ADP + 4 L-Methionine + 15 L-Serine + 15 L-Alanine + 12 L-Aspartate + 16 Glycine + 12 L-Asparagine + 14 L-Arginine + 2 L-Tryptophan + 10 L-Phenylalanine + 33 L-Lysine + 4 L-Tyrosine + 15 L-Threonine + L-Cysteine + 24 L-Leucine + 5 L-Histidine + 28 L-Valine + 4 L-Proline + 13 L-Isoleucine | cytoplasm | - | - | -
PAS_chr4_0528 folding into c | PAS_chr4_0528_peptide -> PAS_chr4_0528_folding | cytoplasm | - | - | -
PAS_chr4_0528 Misfolding | PAS_chr4_0528_folding -> PAS_chr4_0528_misfolding | cytoplasm | - | - | -
PAS_chr4_0528 Misfolding | PAS_chr4_0528_misfolding -> PAS_chr4_0528_subunit | cytoplasm | - | - | -
r_PAS_chr4_0528_subunit_degradation | 231 H2O + 231 ATP + PAS_chr4_0528_subunit -> 231 H+ + 231 Phosphate + 9 L-Glutamine + 6 L-Glutamate + 231 ADP + 3 L-Methionine + 24 L-Serine + 8 L-Alanine + 10 L-Aspartate + 7 Glycine + 8 L-Asparagine + 6 L-Arginine + 4 L-Tryptophan + 11 L-Phenylalanine + 7 L-Lysine + 5 L-Tyrosine + 13 L-Threonine + 2 L-Cysteine + 17 L-Leucine + 3 L-Histidine + 9 L-Valine + 12 L-Proline + 15 L-Isoleucine | cytoplasm | - | - | -
PAS_chr4_0668 folding into c | PAS_chr4_0668_peptide -> PAS_chr4_0668_folding | cytoplasm | - | - | -
PAS_chr4_0668 Misfolding | PAS_chr4_0668_folding -> PAS_chr4_0668_misfolding | cytoplasm | - | - | -
PAS_chr4_0668 Misfolding | PAS_chr4_0668_misfolding -> PAS_chr4_0668_subunit | cytoplasm | - | - | -
r_PAS_chr4_0668_subunit_degradation | 365 H2O + 365 ATP + PAS_chr4_0668_subunit -> 365 H+ + 365 Phosphate + 10 L-Glutamine + 13 L-Glutamate + 365 ADP + 8 L-Methionine + 21 L-Serine + 25 L-Alanine + 20 L-Aspartate + 25 Glycine + 13 L-Asparagine + 11 L-Arginine + 6 L-Tryptophan + 15 L-Phenylalanine + 15 L-Lysine + 11 L-Tyrosine + 18 L-Threonine + 5 L-Cysteine + 18 L-Leucine + 8 L-Histidine + 17 L-Valine + 8 L-Proline + 15 L-Isoleucine | cytoplasm | - | - | -
PAS_chr4_0669 folding into c | PAS_chr4_0669_peptide -> PAS_chr4_0669_folding | cytoplasm | - | - | -
PAS_chr4_0669 Misfolding | PAS_chr4_0669_folding -> PAS_chr4_0669_misfolding | cytoplasm | - | - | -
PAS_chr4_0669 Misfolding | PAS_chr4_0669_misfolding -> PAS_chr4_0669_subunit | cytoplasm | - | - | -
r_PAS_chr4_0669_subunit_degradation | 226 H2O + 226 ATP + PAS_chr4_0669_subunit -> 226 H+ + 226 Phosphate + 6 L-Glutamine + 13 L-Glutamate + 226 ADP + 5 L-Methionine + 9 L-Serine + 10 L-Alanine + 8 L-Aspartate + 15 Glycine + 8 L-Asparagine + 17 L-Arginine + L-Tryptophan + 7 L-Phenylalanine + 17 L-Lysine + 5 L-Tyrosine + 9 L-Threonine + L-Cysteine + 11 L-Leucine + 4 L-Histidine + 13 L-Valine + 4 L-Proline + 12 L-Isoleucine | cytoplasm | - | - | -
PAS_chr4_0776 folding into c | PAS_chr4_0776_peptide -> PAS_chr4_0776_folding | cytoplasm | - | - | -
PAS_chr4_0776 Misfolding | PAS_chr4_0776_folding -> PAS_chr4_0776_misfolding | cytoplasm | - | - | -
PAS_chr4_0776 Misfolding | PAS_chr4_0776_misfolding -> PAS_chr4_0776_subunit | cytoplasm | - | - | -
r_PAS_chr4_0776_subunit_degradation | 315 H2O + 315 ATP + PAS_chr4_0776_subunit -> 315 H+ + 315 Phosphate + 6 L-Glutamine + 13 L-Glutamate + 315 ADP + 4 L-Methionine + 18 L-Serine + 18 L-Alanine + 18 L-Aspartate + 22 Glycine + 13 L-Asparagine + 11 L-Arginine + L-Tryptophan + 13 L-Phenylalanine + 16 L-Lysine + 13 L-Tyrosine + 12 L-Threonine + L-Cysteine + 19 L-Leucine + 7 L-Histidine + 17 L-Valine + 8 L-Proline + 14 L-Isoleucine | cytoplasm | - | - | -
PAS_chr4_0808 folding into c | PAS_chr4_0808_peptide -> PAS_chr4_0808_folding | cytoplasm | - | - | -
PAS_chr4_0808 Misfolding | PAS_chr4_0808_folding -> PAS_chr4_0808_misfolding | cytoplasm | - | - | -
PAS_chr4_0808 Misfolding | PAS_chr4_0808_misfolding -> PAS_chr4_0808_subunit | cytoplasm | - | - | -
r_PAS_chr4_0808_subunit_degradation | 417 H2O + 417 ATP + PAS_chr4_0808_subunit -> 417 H+ + 417 Phosphate + 6 L-Glutamine + 20 L-Glutamate + 417 ADP + 7 L-Methionine + 15 L-Serine + 31 L-Alanine + 12 L-Aspartate + 60 Glycine + 5 L-Asparagine + 33 L-Arginine + L-Tryptophan + 11 L-Phenylalanine + 16 L-Lysine + 7 L-Tyrosine + 7 L-Threonine + 2 L-Cysteine + 17 L-Leucine + 7 L-Histidine + 30 L-Valine + 18 L-Proline + 17 L-Isoleucine | cytoplasm | - | - | -
PAS_chr4_0814 folding into c | PAS_chr4_0814_peptide -> PAS_chr4_0814_folding | cytoplasm | - | - | -
PAS_chr4_0814 Misfolding | PAS_chr4_0814_folding -> PAS_chr4_0814_misfolding | cytoplasm | - | - | -
PAS_chr4_0814 Misfolding | PAS_chr4_0814_misfolding -> PAS_chr4_0814_subunit | cytoplasm | - | - | -
r_PAS_chr4_0814_subunit_degradation | 184 H2O + 184 ATP + PAS_chr4_0814_subunit -> 184 H+ + 184 Phosphate + 3 L-Glutamine + 8 L-Glutamate + 184 ADP + 3 L-Methionine + 7 L-Serine + 18 L-Alanine + 7 L-Aspartate + 4 Glycine + 8 L-Asparagine + 4 L-Arginine + 3 L-Phenylalanine + 22 L-Lysine + 7 L-Tyrosine + 12 L-Threonine + 10 L-Leucine + 15 L-Valine + 5 L-Proline + 7 L-Isoleucine | cytoplasm | - | - | -
PAS_chr4_0982 folding into c | PAS_chr4_0982_peptide -> PAS_chr4_0982_folding | cytoplasm | - | - | -
PAS_chr4_0982 Misfolding | PAS_chr4_0982_folding -> PAS_chr4_0982_misfolding | cytoplasm | - | - | -
PAS_chr4_0982 Misfolding | PAS_chr4_0982_misfolding -> PAS_chr4_0982_subunit | cytoplasm | - | - | -
r_PAS_chr4_0982_subunit_degradation | 139 H2O + 139 ATP + PAS_chr4_0982_subunit -> 139 H+ + 139 Phosphate + L-Glutamine + 13 L-Glutamate + 139 ADP + 3 L-Methionine + 9 L-Serine + 29 L-Alanine + 9 L-Aspartate + 12 Glycine + 2 L-Asparagine + L-Tryptophan + 5 L-Phenylalanine + 5 L-Lysine + L-Tyrosine + L-Threonine + 8 L-Leucine + 3 L-Valine + L-Proline + 5 L-Isoleucine | cytoplasm | - | - | -
r_AT250_GQ_6800282_peptide_translation | 634 H2O + 317 ATP + 317 GTP + 3 L-Tyrosyl-tRNA(Tyr) + 6 L-Alanyl-tRNA(Ala) + 2 L-Arginyl-tRNA(Arg) + 6 L-Asparaginyl-tRNA(Asn) + 4 L-Glutaminyl-tRNA(Gln) + 9 Glycyl-tRNA(Gly) + 2 L-Histidyl-tRNA(His) + 6 L-Isoleucyl-tRNA(Ile) + 14 L-Leucyl-tRNA(Leu) + 19 L-Lysine-tRNA (Lys) + 3 L-Methionyl-tRNA (Met) + 8 L-Phenylalanyl-tRNA(Phe) + 6 L-Prolyl-tRNA(Pro) + 16 L-Seryl-tRNA(Ser) + 10 L-Threonyl-tRNA(Thr) + 19 L-Valyl-tRNA(Val) + 9 L-Aspartyl-tRNA(Asp) + 16 L-Glutamyl-tRNA(Glu) -> 634 H+ + 634 Phosphate + 317 ADP + 317 GDP + 3 tRNA(Tyr) + 6 tRNA(Ala) + 2 tRNA(Arg) + 6 tRNA(Asn) + 4 tRNA(Gln) + 9 tRNA(Gly) + 2 tRNA(His) + 6 tRNA(Ile) + 14 tRNA(Leu) + 19 tRNA(Lys) + 3 tRNA(Met) + 8 tRNA(Phe) + 6 tRNA(Pro) + 16 tRNA(Ser) + 10 tRNA(Thr) + 19 tRNA(Val) + 9 tRNA(Asp) + 16 tRNA (Glu) + AT250_GQ_6800282_peptide | cytoplasm | - | - | -
r_AT250_GQ_6803480_peptide_translation | 558 H2O + 279 ATP + 279 GTP + L-Tyrosyl-tRNA(Tyr) + 20 L-Alanyl-tRNA(Ala) + 13 L-Arginyl-tRNA(Arg) + 9 L-Asparaginyl-tRNA(Asn) + 4 L-Glutaminyl-tRNA(Gln) + 6 Glycyl-tRNA(Gly) + 3 L-Histidyl-tRNA(His) + 3 L-Isoleucyl-tRNA(Ile) + 10 L-Leucyl-tRNA(Leu) + 10 L-Lysine-tRNA (Lys) + 3 L-Methionyl-tRNA (Met) + 2 L-Phenylalanyl-tRNA(Phe) + 6 L-Prolyl-tRNA(Pro) + 10 L-Seryl-tRNA(Ser) + 11 L-Threonyl-tRNA(Thr) + L-Tryptophanyl-tRNA(Trp) + 11 L-Valyl-tRNA(Val) + 9 L-Aspartyl-tRNA(Asp) + 7 L-Glutamyl-tRNA(Glu) -> 558 H+ + 558 Phosphate + 279 ADP + 279 GDP + tRNA(Tyr) + 20 tRNA(Ala) + 13 tRNA(Arg) + 9 tRNA(Asn) + 4 tRNA(Gln) + 6 tRNA(Gly) + 3 tRNA(His) + 3 tRNA(Ile) + 10 tRNA(Leu) + 10 tRNA(Lys) + 3 tRNA(Met) + 2 tRNA(Phe) + 6 tRNA(Pro) + 10 tRNA(Ser) + 11 tRNA(Thr) + tRNA(Trp) + 11 tRNA(Val) + 9 tRNA(Asp) + 7 tRNA (Glu) + AT250_GQ_6803480_peptide | cytoplasm | - | - | -
r_AT250_GQ_6803631_peptide_translation | 726 H2O + 363 ATP + 363 GTP + 2 L-Tyrosyl-tRNA(Tyr) + 11 L-Alanyl-tRNA(Ala) + 19 L-Arginyl-tRNA(Arg) + 10 L-Asparaginyl-tRNA(Asn) + 13 L-Glutaminyl-tRNA(Gln) + 12 Glycyl-tRNA(Gly) + 3 L-Histidyl-tRNA(His) + 5 L-Isoleucyl-tRNA(Ile) + 14 L-Leucyl-tRNA(Leu) + 21 L-Lysine-tRNA (Lys) + 4 L-Methionyl-tRNA (Met) + 7 L-Phenylalanyl-tRNA(Phe) + 7 L-Prolyl-tRNA(Pro) + 10 L-Seryl-tRNA(Ser) + 15 L-Threonyl-tRNA(Thr) + 8 L-Valyl-tRNA(Val) + 9 L-Aspartyl-tRNA(Asp) + 11 L-Glutamyl-tRNA(Glu) -> 726 H+ + 726 Phosphate + 363 ADP + 363 GDP + 2 tRNA(Tyr) + 11 tRNA(Ala) + 19 tRNA(Arg) + 10 tRNA(Asn) + 13 tRNA(Gln) + 12 tRNA(Gly) + 3 tRNA(His) + 5 tRNA(Ile) + 14 tRNA(Leu) + 21 tRNA(Lys) + 4 tRNA(Met) + 7 tRNA(Phe) + 7 tRNA(Pro) + 10 tRNA(Ser) + 15 tRNA(Thr) + 8 tRNA(Val) + 9 tRNA(Asp) + 11 tRNA (Glu) + AT250_GQ_6803631_peptide | cytoplasm | - | - | -
r_AT250_GQ_6804763_peptide_translation | 438 H2O + 219 ATP + 219 GTP + 2 L-Tyrosyl-tRNA(Tyr) + 3 L-Alanyl-tRNA(Ala) + 10 L-Arginyl-tRNA(Arg) + 7 L-Asparaginyl-tRNA(Asn) + 2 L-Cysteinyl-tRNA(Cys) + 2 L-Glutaminyl-tRNA(Gln) + Glycyl-tRNA(Gly) + 2 L-Histidyl-tRNA(His) + 10 L-Isoleucyl-tRNA(Ile) + 13 L-Leucyl-tRNA(Leu) + 9 L-Lysine-tRNA (Lys) + 4 L-Methionyl-tRNA (Met) + 6 L-Phenylalanyl-tRNA(Phe) + 3 L-Prolyl-tRNA(Pro) + 5 L-Seryl-tRNA(Ser) + 7 L-Threonyl-tRNA(Thr) + L-Tryptophanyl-tRNA(Trp) + 4 L-Valyl-tRNA(Val) + 6 L-Aspartyl-tRNA(Asp) + 12 L-Glutamyl-tRNA(Glu) -> 438 H+ + 438 Phosphate + 219 ADP + 219 GDP + 2 tRNA(Tyr) + 3 tRNA(Ala) + 10 tRNA(Arg) + 7 tRNA(Asn) + 2 tRNA(Cys) + 2 tRNA(Gln) + tRNA(Gly) + 2 tRNA(His) + 10 tRNA(Ile) + 13 tRNA(Leu) + 9 tRNA(Lys) + 4 tRNA(Met) + 6 tRNA(Phe) + 3 tRNA(Pro) + 5 tRNA(Ser) + 7 tRNA(Thr) + tRNA(Trp) + 4 tRNA(Val) + 6 tRNA(Asp) + 12 tRNA (Glu) + AT250_GQ_6804763_peptide | cytoplasm | - | - | -
r_AT250_GQ_6805098_peptide_translation | 2662 H2O + 1331 ATP + 1331 GTP + 16 L-Tyrosyl-tRNA(Tyr) + 51 L-Alanyl-tRNA(Ala) + 30 L-Arginyl-tRNA(Arg) + 23 L-Asparaginyl-tRNA(Asn) + 4 L-Cysteinyl-tRNA(Cys) + 26 L-Glutaminyl-tRNA(Gln) + 30 Glycyl-tRNA(Gly) + 13 L-Histidyl-tRNA(His) + 33 L-Isoleucyl-tRNA(Ile) + 73 L-Leucyl-tRNA(Leu) + 67 L-Lysine-tRNA (Lys) + 8 L-Methionyl-tRNA (Met) + 27 L-Phenylalanyl-tRNA(Phe) + 15 L-Prolyl-tRNA(Pro) + 57 L-Seryl-tRNA(Ser) + 29 L-Threonyl-tRNA(Thr) + 5 L-Tryptophanyl-tRNA(Trp) + 47 L-Valyl-tRNA(Val) + 38 L-Aspartyl-tRNA(Asp) + 73 L-Glutamyl-tRNA(Glu) -> 2662 H+ + 2662 Phosphate + 1331 ADP + 1331 GDP + 16 tRNA(Tyr) + 51 tRNA(Ala) + 30 tRNA(Arg) + 23 tRNA(Asn) + 4 tRNA(Cys) + 26 tRNA(Gln) + 30 tRNA(Gly) + 13 tRNA(His) + 33 tRNA(Ile) + 73 tRNA(Leu) + 67 tRNA(Lys) + 8 tRNA(Met) + 27 tRNA(Phe) + 15 tRNA(Pro) + 57 tRNA(Ser) + 29 tRNA(Thr) + 5 tRNA(Trp) + 47 tRNA(Val) + 38 tRNA(Asp) + 73 tRNA (Glu) + AT250_GQ_6805098_peptide | cytoplasm | - | - | -
r_PAS_FragB_0036_peptide_translation | 410 H2O + 205 ATP + 205 GTP + L-Tyrosyl-tRNA(Tyr) + 10 L-Alanyl-tRNA(Ala) + 13 L-Arginyl-tRNA(Arg) + 5 L-Asparaginyl-tRNA(Asn) + 4 L-Glutaminyl-tRNA(Gln) + 6 Glycyl-tRNA(Gly) + 3 L-Histidyl-tRNA(His) + 7 L-Isoleucyl-tRNA(Ile) + 6 L-Leucyl-tRNA(Leu) + 12 L-Lysine-tRNA (Lys) + 3 L-Methionyl-tRNA (Met) + 2 L-Phenylalanyl-tRNA(Phe) + 3 L-Prolyl-tRNA(Pro) + 4 L-Seryl-tRNA(Ser) + 6 L-Threonyl-tRNA(Thr) + 9 L-Valyl-tRNA(Val) + L-Aspartyl-tRNA(Asp) + 7 L-Glutamyl-tRNA(Glu) -> 410 H+ + 410 Phosphate + 205 ADP + 205 GDP + tRNA(Tyr) + 10 tRNA(Ala) + 13 tRNA(Arg) + 5 tRNA(Asn) + 4 tRNA(Gln) + 6 tRNA(Gly) + 3 tRNA(His) + 7 tRNA(Ile) + 6 tRNA(Leu) + 12 tRNA(Lys) + 3 tRNA(Met) + 2 tRNA(Phe) + 3 tRNA(Pro) + 4 tRNA(Ser) + 6 tRNA(Thr) + 9 tRNA(Val) + tRNA(Asp) + 7 tRNA (Glu) + PAS_FragB_0036_peptide | cytoplasm | - | - | -
r_PAS_FragD_0013_peptide_translation | 450 H2O + 225 ATP + 225 GTP + 8 L-Tyrosyl-tRNA(Tyr) + 2 L-Alanyl-tRNA(Ala) + 8 L-Arginyl-tRNA(Arg) + 3 L-Asparaginyl-tRNA(Asn) + 7 L-Glutaminyl-tRNA(Gln) + 7 Glycyl-tRNA(Gly) + 3 L-Histidyl-tRNA(His) + 7 L-Isoleucyl-tRNA(Ile) + 12 L-Leucyl-tRNA(Leu) + 10 L-Lysine-tRNA (Lys) + 2 L-Methionyl-tRNA (Met) + 4 L-Phenylalanyl-tRNA(Phe) + 6 L-Prolyl-tRNA(Pro) + 4 L-Seryl-tRNA(Ser) + 6 L-Threonyl-tRNA(Thr) + L-Tryptophanyl-tRNA(Trp) + 7 L-Valyl-tRNA(Val) + 4 L-Aspartyl-tRNA(Asp) + 11 L-Glutamyl-tRNA(Glu) -> 450 H+ + 450 Phosphate + 225 ADP + 225 GDP + 8 tRNA(Tyr) + 2 tRNA(Ala) + 8 tRNA(Arg) + 3 tRNA(Asn) + 7 tRNA(Gln) + 7 tRNA(Gly) + 3 tRNA(His) + 7 tRNA(Ile) + 12 tRNA(Leu) + 10 tRNA(Lys) + 2 tRNA(Met) + 4 tRNA(Phe) + 6 tRNA(Pro) + 4 tRNA(Ser) + 6 tRNA(Thr) + tRNA(Trp) + 7 tRNA(Val) + 4 tRNA(Asp) + 11 tRNA (Glu) + PAS_FragD_0013_peptide | cytoplasm | - | - | -
r_PAS_FragD_0014_peptide_translation | 958 H2O + 479 ATP + 479 GTP + 6 L-Tyrosyl-tRNA(Tyr) + 19 L-Alanyl-tRNA(Ala) + 25 L-Arginyl-tRNA(Arg) + 7 L-Asparaginyl-tRNA(Asn) + 3 L-Cysteinyl-tRNA(Cys) + 15 L-Glutaminyl-tRNA(Gln) + 16 Glycyl-tRNA(Gly) + 5 L-Histidyl-tRNA(His) + 13 L-Isoleucyl-tRNA(Ile) + 17 L-Leucyl-tRNA(Leu) + 28 L-Lysine-tRNA (Lys) + 5 L-Methionyl-tRNA (Met) + 8 L-Phenylalanyl-tRNA(Phe) + 8 L-Prolyl-tRNA(Pro) + 9 L-Seryl-tRNA(Ser) + 8 L-Threonyl-tRNA(Thr) + 17 L-Valyl-tRNA(Val) + 11 L-Aspartyl-tRNA(Asp) + 19 L-Glutamyl-tRNA(Glu) -> 958 H+ + 958 Phosphate + 479 ADP + 479 GDP + 6 tRNA(Tyr) + 19 tRNA(Ala) + 25 tRNA(Arg) + 7 tRNA(Asn) + 3 tRNA(Cys) + 15 tRNA(Gln) + 16 tRNA(Gly) + 5 tRNA(His) + 13 tRNA(Ile) + 17 tRNA(Leu) + 28 tRNA(Lys) + 5 tRNA(Met) + 8 tRNA(Phe) + 8 tRNA(Pro) + 9 tRNA(Ser) + 8 tRNA(Thr) + 17 tRNA(Val) + 11 tRNA(Asp) + 19 tRNA (Glu) + PAS_FragD_0014_peptide | cytoplasm | - | - | -
r_PAS_c034_0038_peptide_translation | 1094 H2O + 547 ATP + 547 GTP + 11 L-Tyrosyl-tRNA(Tyr) + 7 L-Alanyl-tRNA(Ala) + 6 L-Arginyl-tRNA(Arg) + 19 L-Asparaginyl-tRNA(Asn) + 2 L-Cysteinyl-tRNA(Cys) + 15 L-Glutaminyl-tRNA(Gln) + 9 Glycyl-tRNA(Gly) + 2 L-Histidyl-tRNA(His) + 19 L-Isoleucyl-tRNA(Ile) + 47 L-Leucyl-tRNA(Leu) + 24 L-Lysine-tRNA (Lys) + 4 L-Methionyl-tRNA (Met) + 18 L-Phenylalanyl-tRNA(Phe) + 8 L-Prolyl-tRNA(Pro) + 16 L-Seryl-tRNA(Ser) + 10 L-Threonyl-tRNA(Thr) + L-Tryptophanyl-tRNA(Trp) + 11 L-Valyl-tRNA(Val) + 25 L-Aspartyl-tRNA(Asp) + 19 L-Glutamyl-tRNA(Glu) -> 1094 H+ + 1094 Phosphate + 547 ADP + 547 GDP + 11 tRNA(Tyr) + 7 tRNA(Ala) + 6 tRNA(Arg) + 19 tRNA(Asn) + 2 tRNA(Cys) + 15 tRNA(Gln) + 9 tRNA(Gly) + 2 tRNA(His) + 19 tRNA(Ile) + 47 tRNA(Leu) + 24 tRNA(Lys) + 4 tRNA(Met) + 18 tRNA(Phe) + 8 tRNA(Pro) + 16 tRNA(Ser) + 10 tRNA(Thr) + tRNA(Trp) + 11 tRNA(Val) + 25 tRNA(Asp) + 19 tRNA (Glu) + PAS_c034_0038_peptide | cytoplasm | - | - | -
r_PAS_c121_0005_peptide_translation | 1646 H2O + 823 ATP + 823 GTP + 11 L-Tyrosyl-tRNA(Tyr) + 21 L-Alanyl-tRNA(Ala) + 18 L-Arginyl-tRNA(Arg) + 12 L-Asparaginyl-tRNA(Asn) + 2 L-Cysteinyl-tRNA(Cys) + 9 L-Glutaminyl-tRNA(Gln) + 11 Glycyl-tRNA(Gly) + 6 L-Histidyl-tRNA(His) + 20 L-Isoleucyl-tRNA(Ile) + 37 L-Leucyl-tRNA(Leu) + 48 L-Lysine-tRNA (Lys) + 3 L-Methionyl-tRNA (Met) + 17 L-Phenylalanyl-tRNA(Phe) + 23 L-Prolyl-tRNA(Pro) + 40 L-Seryl-tRNA(Ser) + 22 L-Threonyl-tRNA(Thr) + 36 L-Valyl-tRNA(Val) + 32 L-Aspartyl-tRNA(Asp) + 43 L-Glutamyl-tRNA(Glu) -> 1646 H+ + 1646 Phosphate + 823 ADP + 823 GDP + 11 tRNA(Tyr) + 21 tRNA(Ala) + 18 tRNA(Arg) + 12 tRNA(Asn) + 2 tRNA(Cys) + 9 tRNA(Gln) + 11 tRNA(Gly) + 6 tRNA(His) + 20 tRNA(Ile) + 37 tRNA(Leu) + 48 tRNA(Lys) + 3 tRNA(Met) + 17 tRNA(Phe) + 23 tRNA(Pro) + 40 tRNA(Ser) + 22 tRNA(Thr) + 36 tRNA(Val) + 32 tRNA(Asp) + 43 tRNA (Glu) + PAS_c121_0005_peptide | cytoplasm | - | - | -
r_PAS_c131_0011_peptide_translation | 538 H2O + 269 ATP + 269 GTP + 13 L-Alanyl-tRNA(Ala) + 10 L-Arginyl-tRNA(Arg) + 5 L-Asparaginyl-tRNA(Asn) + 10 L-Glutaminyl-tRNA(Gln) + 4 Glycyl-tRNA(Gly) + 8 L-Isoleucyl-tRNA(Ile) + 13 L-Leucyl-tRNA(Leu) + 7 L-Lysine-tRNA (Lys) + 2 L-Methionyl-tRNA (Met) + 3 L-Phenylalanyl-tRNA(Phe) + 2 L-Prolyl-tRNA(Pro) + 13 L-Seryl-tRNA(Ser) + 3 L-Threonyl-tRNA(Thr) + 4 L-Tryptophanyl-tRNA(Trp) + 15 L-Valyl-tRNA(Val) + 13 L-Aspartyl-tRNA(Asp) + 9 L-Glutamyl-tRNA(Glu) -> 538 H+ + 538 Phosphate + 269 ADP + 269 GDP + 13 tRNA(Ala) + 10 tRNA(Arg) + 5 tRNA(Asn) + 10 tRNA(Gln) + 4 tRNA(Gly) + 8 tRNA(Ile) + 13 tRNA(Leu) + 7 tRNA(Lys) + 2 tRNA(Met) + 3 tRNA(Phe) + 2 tRNA(Pro) + 13 tRNA(Ser) + 3 tRNA(Thr) + 4 tRNA(Trp) + 15 tRNA(Val) + 13 tRNA(Asp) + 9 tRNA (Glu) + PAS_c131_0011_peptide | cytoplasm | - | - | -
r_PAS_chr1-1_0004_peptide_translation | 3754 H2O + 1877 ATP + 1877 GTP + 23 L-Tyrosyl-tRNA(Tyr) + 52 L-Alanyl-tRNA(Ala) + 40 L-Arginyl-tRNA(Arg) + 56 L-Asparaginyl-tRNA(Asn) + 9 L-Cysteinyl-tRNA(Cys) + 28 L-Glutaminyl-tRNA(Gln) + 61 Glycyl-tRNA(Gly) + 26 L-Histidyl-tRNA(His) + 61 L-Isoleucyl-tRNA(Ile) + 77 L-Leucyl-tRNA(Leu) + 61 L-Lysine-tRNA (Lys) + 18 L-Methionyl-tRNA (Met) + 51 L-Phenylalanyl-tRNA(Phe) + 34 L-Prolyl-tRNA(Pro) + 84 L-Seryl-tRNA(Ser) + 73 L-Threonyl-tRNA(Thr) + 9 L-Tryptophanyl-tRNA(Trp) + 74 L-Valyl-tRNA(Val) + 53 L-Aspartyl-tRNA(Asp) + 48 L-Glutamyl-tRNA(Glu) -> 3754 H+ + 3754 Phosphate + 1877 ADP + 1877 GDP + 23 tRNA(Tyr) + 52 tRNA(Ala) + 40 tRNA(Arg) + 56 tRNA(Asn) + 9 tRNA(Cys) + 28 tRNA(Gln) + 61 tRNA(Gly) + 26 tRNA(His) + 61 tRNA(Ile) + 77 tRNA(Leu) + 61 tRNA(Lys) + 18 tRNA(Met) + 51 tRNA(Phe) + 34 tRNA(Pro) + 84 tRNA(Ser) + 73 tRNA(Thr) + 9 tRNA(Trp) + 74 tRNA(Val) + 53 tRNA(Asp) + 48 tRNA (Glu) + PAS_chr1-1_0004_peptide | cytoplasm | - | - | -
r_PAS_chr1-1_0022_peptide_translation | 1474 H2O + 737 ATP + 737 GTP + 13 L-Tyrosyl-tRNA(Tyr) + 15 L-Alanyl-tRNA(Ala) + 10 L-Arginyl-tRNA(Arg) + 9 L-Asparaginyl-tRNA(Asn) + 2 L-Cysteinyl-tRNA(Cys) + 12 L-Glutaminyl-tRNA(Gln) + 11 Glycyl-tRNA(Gly) + 7 L-Histidyl-tRNA(His) + 22 L-Isoleucyl-tRNA(Ile) + 38 L-Leucyl-tRNA(Leu) + 42 L-Lysine-tRNA (Lys) + 6 L-Methionyl-tRNA (Met) + 12 L-Phenylalanyl-tRNA(Phe) + 20 L-Prolyl-tRNA(Pro) + 21 L-Seryl-tRNA(Ser) + 19 L-Threonyl-tRNA(Thr) + 8 L-Tryptophanyl-tRNA(Trp) + 14 L-Valyl-tRNA(Val) + 38 L-Aspartyl-tRNA(Asp) + 49 L-Glutamyl-tRNA(Glu) -> 1474 H+ + 1474 Phosphate + 737 ADP + 737 GDP + 13 tRNA(Tyr) + 15 tRNA(Ala) + 10 tRNA(Arg) + 9 tRNA(Asn) + 2 tRNA(Cys) + 12 tRNA(Gln) + 11 tRNA(Gly) + 7 tRNA(His) + 22 tRNA(Ile) + 38 tRNA(Leu) + 42 tRNA(Lys) + 6 tRNA(Met) + 12 tRNA(Phe) + 20 tRNA(Pro) + 21 tRNA(Ser) + 19 tRNA(Thr) + 8 tRNA(Trp) + 14 tRNA(Val) + 38 tRNA(Asp) + 49 tRNA (Glu) + PAS_chr1-1_0022_peptide | cytoplasm | - | - | -
r_PAS_chr1-1_0031_peptide_translation | 1634 H2O + 817 ATP + 817 GTP + 14 L-Tyrosyl-tRNA(Tyr) + 21 L-Alanyl-tRNA(Ala) + 25 L-Arginyl-tRNA(Arg) + 16 L-Asparaginyl-tRNA(Asn) + 8 L-Cysteinyl-tRNA(Cys) + 19 L-Glutaminyl-tRNA(Gln) + 22 Glycyl-tRNA(Gly) + 13 L-Histidyl-tRNA(His) + 16 L-Isoleucyl-tRNA(Ile) + 33 L-Leucyl-tRNA(Leu) + 38 L-Lysine-tRNA (Lys) + 7 L-Methionyl-tRNA (Met) + 12 L-Phenylalanyl-tRNA(Phe) + 12 L-Prolyl-tRNA(Pro) + 23 L-Seryl-tRNA(Ser) + 23 L-Threonyl-tRNA(Thr) + 3 L-Tryptophanyl-tRNA(Trp) + 25 L-Valyl-tRNA(Val) + 29 L-Aspartyl-tRNA(Asp) + 49 L-Glutamyl-tRNA(Glu) -> 1634 H+ + 1634 Phosphate + 817 ADP + 817 GDP + 14 tRNA(Tyr) + 21 tRNA(Ala) + 25 tRNA(Arg) + 16 tRNA(Asn) + 8 tRNA(Cys) + 19 tRNA(Gln) + 22 tRNA(Gly) + 13 tRNA(His) + 16 tRNA(Ile) + 33 tRNA(Leu) + 38 tRNA(Lys) + 7 tRNA(Met) + 12 tRNA(Phe) + 12 tRNA(Pro) + 23 tRNA(Ser) + 23 tRNA(Thr) + 3 tRNA(Trp) + 25 tRNA(Val) + 29 tRNA(Asp) + 49 tRNA (Glu) + PAS_chr1-1_0031_peptide | cytoplasm | - | - | -
r_PAS_chr1-1_0046_peptide_translation | 1146 H2O + 573 ATP + 573 GTP + 7 L-Tyrosyl-tRNA(Tyr) + 15 L-Alanyl-tRNA(Ala) + 26 L-Arginyl-tRNA(Arg) + 12 L-Asparaginyl-tRNA(Asn) + L-Cysteinyl-tRNA(Cys) + 13 L-Glutaminyl-tRNA(Gln) + 11 Glycyl-tRNA(Gly) + 10 L-Histidyl-tRNA(His) + 11 L-Isoleucyl-tRNA(Ile) + 30 L-Leucyl-tRNA(Leu) + 18 L-Lysine-tRNA (Lys) + 4 L-Methionyl-tRNA (Met) + 13 L-Phenylalanyl-tRNA(Phe) + 13 L-Prolyl-tRNA(Pro) + 19 L-Seryl-tRNA(Ser) + 17 L-Threonyl-tRNA(Thr) + L-Tryptophanyl-tRNA(Trp) + 25 L-Valyl-tRNA(Val) + 20 L-Aspartyl-tRNA(Asp) + 20 L-Glutamyl-tRNA(Glu) -> 1146 H+ + 1146 Phosphate + 573 ADP + 573 GDP + 7 tRNA(Tyr) + 15 tRNA(Ala) + 26 tRNA(Arg) + 12 tRNA(Asn) + tRNA(Cys) + 13 tRNA(Gln) + 11 tRNA(Gly) + 10 tRNA(His) + 11 tRNA(Ile) + 30 tRNA(Leu) + 18 tRNA(Lys) + 4 tRNA(Met) + 13 tRNA(Phe) + 13 tRNA(Pro) + 19 tRNA(Ser) + 17 tRNA(Thr) + tRNA(Trp) + 25 tRNA(Val) + 20 tRNA(Asp) + 20 tRNA (Glu) + PAS_chr1-1_0046_peptide | cytoplasm | - | - | -
r_PAS_chr1-1_0058_peptide_translation | 2006 H2O + 1003 ATP + 1003 GTP + 8 L-Tyrosyl-tRNA(Tyr) + 46 L-Alanyl-tRNA(Ala) + 26 L-Arginyl-tRNA(Arg) + 22 L-Asparaginyl-tRNA(Asn) + L-Cysteinyl-tRNA(Cys) + 16 L-Glutaminyl-tRNA(Gln) + 28 Glycyl-tRNA(Gly) + 4 L-Histidyl-tRNA(His) + 27 L-Isoleucyl-tRNA(Ile) + 48 L-Leucyl-tRNA(Leu) + 58 L-Lysine-tRNA (Lys) + 10 L-Methionyl-tRNA (Met) + 12 L-Phenylalanyl-tRNA(Phe) + 22 L-Prolyl-tRNA(Pro) + 40 L-Seryl-tRNA(Ser) + 21 L-Threonyl-tRNA(Thr) + 6 L-Tryptophanyl-tRNA(Trp) + 30 L-Valyl-tRNA(Val) + 35 L-Aspartyl-tRNA(Asp) + 41 L-Glutamyl-tRNA(Glu) -> 2006 H+ + 2006 Phosphate + 1003 ADP + 1003 GDP + 8 tRNA(Tyr) + 46 tRNA(Ala) + 26 tRNA(Arg) + 22 tRNA(Asn) + tRNA(Cys) + 16 tRNA(Gln) + 28 tRNA(Gly) + 4 tRNA(His) + 27 tRNA(Ile) + 48 tRNA(Leu) + 58 tRNA(Lys) + 10 tRNA(Met) + 12 tRNA(Phe) + 22 tRNA(Pro) + 40 tRNA(Ser) + 21 tRNA(Thr) + 6 tRNA(Trp) + 30 tRNA(Val) + 35 tRNA(Asp) + 41 tRNA (Glu) + PAS_chr1-1_0058_peptide | cytoplasm | - | - | -
r_PAS_chr1-1_0061_peptide_translation | 2190 H2O + 1095 ATP + 1095 GTP + 15 L-Tyrosyl-tRNA(Tyr) + 38 L-Alanyl-tRNA(Ala) + 27 L-Arginyl-tRNA(Arg) + 28 L-Asparaginyl-tRNA(Asn) + 4 L-Cysteinyl-tRNA(Cys) + 23 L-Glutaminyl-tRNA(Gln) + 35 Glycyl-tRNA(Gly) + 7 L-Histidyl-tRNA(His) + 37 L-Isoleucyl-tRNA(Ile) + 54 L-Leucyl-tRNA(Leu) + 51 L-Lysine-tRNA (Lys) + 11 L-Methionyl-tRNA (Met) + 24 L-Phenylalanyl-tRNA(Phe) + 21 L-Prolyl-tRNA(Pro) + 43 L-Seryl-tRNA(Ser) + 34 L-Threonyl-tRNA(Thr) + 2 L-Tryptophanyl-tRNA(Trp) + 29 L-Valyl-tRNA(Val) + 32 L-Aspartyl-tRNA(Asp) + 32 L-Glutamyl-tRNA(Glu) -> 2190 H+ + 2190 Phosphate + 1095 ADP + 1095 GDP + 15 tRNA(Tyr) + 38 tRNA(Ala) + 27 tRNA(Arg) + 28 tRNA(Asn) + 4 tRNA(Cys) + 23 tRNA(Gln) + 35 tRNA(Gly) + 7 tRNA(His) + 37 tRNA(Ile) + 54 tRNA(Leu) + 51 tRNA(Lys) + 11 tRNA(Met) + 24 tRNA(Phe) + 21 tRNA(Pro) + 43 tRNA(Ser) + 34 tRNA(Thr) + 2 tRNA(Trp) + 29 tRNA(Val) + 32 tRNA(Asp) + 32 tRNA (Glu) + PAS_chr1-1_0061_peptide | cytoplasm | - | - | -
r_PAS_chr1-1_0065_peptide_translation | 2846 H2O + 1423 ATP + 1423 GTP + 20 L-Tyrosyl-tRNA(Tyr) + 31 L-Alanyl-tRNA(Ala) + 17 L-Arginyl-tRNA(Arg) + 48 L-Asparaginyl-tRNA(Asn) + 4 L-Cysteinyl-tRNA(Cys) + 19 L-Glutaminyl-tRNA(Gln) + 30 Glycyl-tRNA(Gly) + 13 L-Histidyl-tRNA(His) + 50 L-Isoleucyl-tRNA(Ile) + 86 L-Leucyl-tRNA(Leu) + 60 L-Lysine-tRNA (Lys) + 6 L-Methionyl-tRNA (Met) + 30 L-Phenylalanyl-tRNA(Phe) + 28 L-Prolyl-tRNA(Pro) + 79 L-Seryl-tRNA(Ser) + 45 L-Threonyl-tRNA(Thr) + 3 L-Tryptophanyl-tRNA(Trp) + 56 L-Valyl-tRNA(Val) + 38 L-Aspartyl-tRNA(Asp) + 48 L-Glutamyl-tRNA(Glu) -> 2846 H+ + 2846 Phosphate + 1423 ADP + 1423 GDP + 20 tRNA(Tyr) + 31 tRNA(Ala) + 17 tRNA(Arg) + 48 tRNA(Asn) + 4 tRNA(Cys) + 19 tRNA(Gln) + 30 tRNA(Gly) + 13 tRNA(His) + 50 tRNA(Ile) + 86 tRNA(Leu) + 60 tRNA(Lys) + 6 tRNA(Met) + 30 tRNA(Phe) + 28 tRNA(Pro) + 79 tRNA(Ser) + 45 tRNA(Thr) + 3 tRNA(Trp) + 56 tRNA(Val) + 38 tRNA(Asp) + 48 tRNA (Glu) + PAS_chr1-1_0065_peptide | cytoplasm | - | - | -
r_PAS_chr1-1_0076_peptide_translation | 526 H2O + 263 ATP + 263 GTP + 3 L-Tyrosyl-tRNA(Tyr) + 7 L-Alanyl-tRNA(Ala) + 9 L-Arginyl-tRNA(Arg) + 7 L-Asparaginyl-tRNA(Asn) + L-Cysteinyl-tRNA(Cys) + 4 L-Glutaminyl-tRNA(Gln) + 11 Glycyl-tRNA(Gly) + 4 L-Histidyl-tRNA(His) + 13 L-Isoleucyl-tRNA(Ile) + 10 L-Leucyl-tRNA(Leu) + 10 L-Lysine-tRNA (Lys) + 4 L-Methionyl-tRNA (Met) + 6 L-Phenylalanyl-tRNA(Phe) + 3 L-Prolyl-tRNA(Pro) + 8 L-Seryl-tRNA(Ser) + 7 L-Threonyl-tRNA(Thr) + L-Tryptophanyl-tRNA(Trp) + 11 L-Valyl-tRNA(Val) + 6 L-Aspartyl-tRNA(Asp) + 6 L-Glutamyl-tRNA(Glu) -> 526 H+ + 526 Phosphate + 263 ADP + 263 GDP + 3 tRNA(Tyr) + 7 tRNA(Ala) + 9 tRNA(Arg) + 7 tRNA(Asn) + tRNA(Cys) + 4 tRNA(Gln) + 11 tRNA(Gly) + 4 tRNA(His) + 13 tRNA(Ile) + 10 tRNA(Leu) + 10 tRNA(Lys) + 4 tRNA(Met) + 6 tRNA(Phe) + 3 tRNA(Pro) + 8 tRNA(Ser) + 7 tRNA(Thr) + tRNA(Trp) + 11 tRNA(Val) + 6 tRNA(Asp) + 6 tRNA (Glu) + PAS_chr1-1_0076_peptide | cytoplasm | - | - | -
r_PAS_chr1-1_0088_peptide_translation | 802 H2O + 401 ATP + 401 GTP + 5 L-Tyrosyl-tRNA(Tyr) + 12 L-Alanyl-tRNA(Ala) + 8 L-Arginyl-tRNA(Arg) + 12 L-Asparaginyl-tRNA(Asn) + 12 L-Glutaminyl-tRNA(Gln) + 11 Glycyl-tRNA(Gly) + 8 L-Isoleucyl-tRNA(Ile) + 18 L-Leucyl-tRNA(Leu) + 26 L-Lysine-tRNA (Lys) + 5 L-Methionyl-tRNA (Met) + 2 L-Phenylalanyl-tRNA(Phe) + 12 L-Prolyl-tRNA(Pro) + 13 L-Seryl-tRNA(Ser) + 12 L-Threonyl-tRNA(Thr) + 4 L-Tryptophanyl-tRNA(Trp) + 11 L-Valyl-tRNA(Val) + 12 L-Aspartyl-tRNA(Asp) + 17 L-Glutamyl-tRNA(Glu) -> 802 H+ + 802 Phosphate + 401 ADP + 401 GDP + 5 tRNA(Tyr) + 12 tRNA(Ala) + 8 tRNA(Arg) + 12 tRNA(Asn) + 12 tRNA(Gln) + 11 tRNA(Gly) + 8 tRNA(Ile) + 18 tRNA(Leu) + 26 tRNA(Lys) + 5 tRNA(Met) + 2 tRNA(Phe) + 12 tRNA(Pro) + 13 tRNA(Ser) + 12 tRNA(Thr) + 4 tRNA(Trp) + 11 tRNA(Val) + 12 tRNA(Asp) + 17 tRNA (Glu) + PAS_chr1-1_0088_peptide | cytoplasm | - | - | -
r_PAS_chr1-1_0179_peptide_translation | 4766 H2O + 2383 ATP + 2383 GTP + 33 L-Tyrosyl-tRNA(Tyr) + 73 L-Alanyl-tRNA(Ala) + 65 L-Arginyl-tRNA(Arg) + 57 L-Asparaginyl-tRNA(Asn) + 3 L-Cysteinyl-tRNA(Cys) + 44 L-Glutaminyl-tRNA(Gln) + 66 Glycyl-tRNA(Gly) + 20 L-Histidyl-tRNA(His) + 51 L-Isoleucyl-tRNA(Ile) + 95 L-Leucyl-tRNA(Leu) + 125 L-Lysine-tRNA (Lys) + 26 L-Methionyl-tRNA (Met) + 49 L-Phenylalanyl-tRNA(Phe) + 54 L-Prolyl-tRNA(Pro) + 69 L-Seryl-tRNA(Ser) + 60 L-Threonyl-tRNA(Thr) + 11 L-Tryptophanyl-tRNA(Trp) + 71 L-Valyl-tRNA(Val) + 94 L-Aspartyl-tRNA(Asp) + 125 L-Glutamyl-tRNA(Glu) -> 4766 H+ + 4766 Phosphate + 2383 ADP + 2383 GDP + 33 tRNA(Tyr) + 73 tRNA(Ala) + 65 tRNA(Arg) + 57 tRNA(Asn) + 3 tRNA(Cys) + 44 tRNA(Gln) + 66 tRNA(Gly) + 20 tRNA(His) + 51 tRNA(Ile) + 95 tRNA(Leu) + 125 tRNA(Lys) + 26 tRNA(Met) + 49 tRNA(Phe) + 54 tRNA(Pro) + 69 tRNA(Ser) + 60 tRNA(Thr) + 11 tRNA(Trp) + 71 tRNA(Val) + 94 tRNA(Asp) + 125 tRNA (Glu) + PAS_chr1-1_0179_peptide | cytoplasm | - | - | -
r_PAS_chr1-1_0183_peptide_translation | 874 H2O + 437 ATP + 437 GTP + 5 L-Tyrosyl-tRNA(Tyr) + 9 L-Alanyl-tRNA(Ala) + 9 L-Arginyl-tRNA(Arg) + 14 L-Asparaginyl-tRNA(Asn) + 2 L-Cysteinyl-tRNA(Cys) + 9 L-Glutaminyl-tRNA(Gln) + 9 Glycyl-tRNA(Gly) + 2 L-Histidyl-tRNA(His) + 9 L-Isoleucyl-tRNA(Ile) + 27 L-Leucyl-tRNA(Leu) + 27 L-Lysine-tRNA (Lys) + 8 L-Methionyl-tRNA (Met) + 9 L-Phenylalanyl-tRNA(Phe) + 9 L-Prolyl-tRNA(Pro) + 18 L-Seryl-tRNA(Ser) + 8 L-Threonyl-tRNA(Thr) + L-Tryptophanyl-tRNA(Trp) + 22 L-Valyl-tRNA(Val) + 13 L-Aspartyl-tRNA(Asp) + 8 L-Glutamyl-tRNA(Glu) -> 874 H+ + 874 Phosphate + 437 ADP + 437 GDP + 5 tRNA(Tyr) + 9 tRNA(Ala) + 9 tRNA(Arg) + 14 tRNA(Asn) + 2 tRNA(Cys) + 9 tRNA(Gln) + 9 tRNA(Gly) + 2 tRNA(His) + 9 tRNA(Ile) + 27 tRNA(Leu) + 27 tRNA(Lys) + 8 tRNA(Met) + 9 tRNA(Phe) + 9 tRNA(Pro) + 18 tRNA(Ser) + 8 tRNA(Thr) + tRNA(Trp) + 22 tRNA(Val) + 13 tRNA(Asp) + 8 tRNA (Glu) + PAS_chr1-1_0183_peptide | cytoplasm | - | - | -
r_PAS_chr1-1_0186_peptide_translation | 2674 H2O + 1337 ATP + 1337 GTP + 17 L-Tyrosyl-tRNA(Tyr) + 44 L-Alanyl-tRNA(Ala) + 32 L-Arginyl-tRNA(Arg) + 37 L-Asparaginyl-tRNA(Asn) + 4 L-Cysteinyl-tRNA(Cys) + 25 L-Glutaminyl-tRNA(Gln) + 35 Glycyl-tRNA(Gly) + 16 L-Histidyl-tRNA(His) + 29 L-Isoleucyl-tRNA(Ile) + 68 L-Leucyl-tRNA(Leu) + 62 L-Lysine-tRNA (Lys) + 6 L-Methionyl-tRNA (Met) + 23 L-Phenylalanyl-tRNA(Phe) + 36 L-Prolyl-tRNA(Pro) + 46 L-Seryl-tRNA(Ser) + 36 L-Threonyl-tRNA(Thr) + 7 L-Tryptophanyl-tRNA(Trp) + 37 L-Valyl-tRNA(Val) + 44 L-Aspartyl-tRNA(Asp) + 64 L-Glutamyl-tRNA(Glu) -> 2674 H+ + 2674 Phosphate + 1337 ADP + 1337 GDP + 17 tRNA(Tyr) + 44 tRNA(Ala) + 32 tRNA(Arg) + 37 tRNA(Asn) + 4 tRNA(Cys) + 25 tRNA(Gln) + 35 tRNA(Gly) + 16 tRNA(His) + 29 tRNA(Ile) + 68 tRNA(Leu) + 62 tRNA(Lys) + 6 tRNA(Met) + 23 tRNA(Phe) + 36 tRNA(Pro) + 46 tRNA(Ser) + 36 tRNA(Thr) + 7 tRNA(Trp) + 37 tRNA(Val) + 44 tRNA(Asp) + 64 tRNA (Glu) + PAS_chr1-1_0186_peptide | cytoplasm | - | - | -
r_PAS_chr1-1_0187_peptide_translation | 19806 H2O + 9903 ATP + 9903 GTP + 120 L-Tyrosyl-tRNA(Tyr) + 296 L-Alanyl-tRNA(Ala) + 189 L-Arginyl-tRNA(Arg) + 286 L-Asparaginyl-tRNA(Asn) + 41 L-Cysteinyl-tRNA(Cys) + 226 L-Glutaminyl-tRNA(Gln) + 203 Glycyl-tRNA(Gly) + 89 L-Histidyl-tRNA(His) + 300 L-Isoleucyl-tRNA(Ile) + 558 L-Leucyl-tRNA(Leu) + 319 L-Lysine-tRNA (Lys) + 86 L-Methionyl-tRNA (Met) + 239 L-Phenylalanyl-tRNA(Phe) + 179 L-Prolyl-tRNA(Pro) + 432 L-Seryl-tRNA(Ser) + 250 L-Threonyl-tRNA(Thr) + 46 L-Tryptophanyl-tRNA(Trp) + 312 L-Valyl-tRNA(Val) + 356 L-Aspartyl-tRNA(Asp) + 424 L-Glutamyl-tRNA(Glu) -> 19806 H+ + 19806 Phosphate + 9903 ADP + 9903 GDP + 120 tRNA(Tyr) + 296 tRNA(Ala) + 189 tRNA(Arg) + 286 tRNA(Asn) + 41 tRNA(Cys) + 226 tRNA(Gln) + 203 tRNA(Gly) + 89 tRNA(His) + 300 tRNA(Ile) + 558 tRNA(Leu) + 319 tRNA(Lys) + 86 tRNA(Met) + 239 tRNA(Phe) + 179 tRNA(Pro) + 432 tRNA(Ser) + 250 tRNA(Thr) + 46 tRNA(Trp) + 312 tRNA(Val) + 356 tRNA(Asp) + 424 tRNA (Glu) + PAS_chr1-1_0187_peptide | cytoplasm | - | - | -
r_PAS_chr1-1_0189_peptide_translation | 666 H2O + 333 ATP + 333 GTP + L-Tyrosyl-tRNA(Tyr) + 16 L-Alanyl-tRNA(Ala) + 8 L-Arginyl-tRNA(Arg) + 6 L-Asparaginyl-tRNA(Asn) + L-Cysteinyl-tRNA(Cys) + 6 L-Glutaminyl-tRNA(Gln) + 12 Glycyl-tRNA(Gly) + 2 L-Histidyl-tRNA(His) + 17 L-Isoleucyl-tRNA(Ile) + 10 L-Leucyl-tRNA(Leu) + 18 L-Lysine-tRNA (Lys) + 3 L-Methionyl-tRNA (Met) + 4 L-Phenylalanyl-tRNA(Phe) + 12 L-Prolyl-tRNA(Pro) + 11 L-Seryl-tRNA(Ser) + 6 L-Threonyl-tRNA(Thr) + 13 L-Valyl-tRNA(Val) + 9 L-Aspartyl-tRNA(Asp) + 11 L-Glutamyl-tRNA(Glu) -> 666 H+ + 666 Phosphate + 333 ADP + 333 GDP + tRNA(Tyr) + 16 tRNA(Ala) + 8 tRNA(Arg) + 6 tRNA(Asn) + tRNA(Cys) + 6 tRNA(Gln) + 12 tRNA(Gly) + 2 tRNA(His) + 17 tRNA(Ile) + 10 tRNA(Leu) + 18 tRNA(Lys) + 3 tRNA(Met) + 4 tRNA(Phe) + 12 tRNA(Pro) + 11 tRNA(Ser) + 6 tRNA(Thr) + 13 tRNA(Val) + 9 tRNA(Asp) + 11 tRNA (Glu) + PAS_chr1-1_0189_peptide | cytoplasm | - | - | -
r_PAS_chr1-1_0199_peptide_translation | 2798 H2O + 1399 ATP + 1399 GTP + 17 L-Tyrosyl-tRNA(Tyr) + 27 L-Alanyl-tRNA(Ala) + 26 L-Arginyl-tRNA(Arg) + 50 L-Asparaginyl-tRNA(Asn) + 13 L-Cysteinyl-tRNA(Cys) + 29 L-Glutaminyl-tRNA(Gln) + 43 Glycyl-tRNA(Gly) + 12 L-Histidyl-tRNA(His) + 43 L-Isoleucyl-tRNA(Ile) + 78 L-Leucyl-tRNA(Leu) + 47 L-Lysine-tRNA (Lys) + 4 L-Methionyl-tRNA (Met) + 25 L-Phenylalanyl-tRNA(Phe) + 22 L-Prolyl-tRNA(Pro) + 58 L-Seryl-tRNA(Ser) + 37 L-Threonyl-tRNA(Thr) + 15 L-Tryptophanyl-tRNA(Trp) + 67 L-Valyl-tRNA(Val) + 50 L-Aspartyl-tRNA(Asp) + 36 L-Glutamyl-tRNA(Glu) -> 2798 H+ + 2798 Phosphate + 1399 ADP + 1399 GDP + 17 tRNA(Tyr) + 27 tRNA(Ala) + 26 tRNA(Arg) + 50 tRNA(Asn) + 13 tRNA(Cys) + 29 tRNA(Gln) + 43 tRNA(Gly) + 12 tRNA(His) + 43 tRNA(Ile) + 78 tRNA(Leu) + 47 tRNA(Lys) + 4 tRNA(Met) + 25 tRNA(Phe) + 22 tRNA(Pro) + 58 tRNA(Ser) + 37 tRNA(Thr) + 15 tRNA(Trp) + 67 tRNA(Val) + 50 tRNA(Asp) + 36 tRNA (Glu) + PAS_chr1-1_0199_peptide | cytoplasm | - | - | -